# Cardiolipin Biosynthesis CL(8:0/18:0/22:0/25:0) (SMP0319845)

Organism: Mus musculus
Category: Metabolite Pathway / Metabolic

## Summary
Cardiolipin (CL) is an important component of the inner mitochondrial membrane where it constitutes about 20% of the total lipid composition. It is essential for the optimal function of numerous enzymes that are involved in mitochondrial energy metabolism (Wikipedia). Cardiolipin biosynthesis occurs mainly in the mitochondria, but there also exists an alternative synthesis route for CDP-diacylglycerol that takes place in the endoplasmic reticulum. This second route may supplement this pathway. All membrane-localized enzymes are coloured dark green in the image. First, dihydroxyacetone phosphate (or glycerone phosphate) from glycolysis is used by the cytosolic enzyme glycerol-3-phosphate dehydrogenase [NAD(+)] to synthesize sn-glycerol 3-phosphate. Second, the mitochondrial outer membrane enzyme glycerol-3-phosphate acyltransferase esterifies an acyl-group to the sn-1 position of sn-glycerol 3-phosphate to form 1-acyl-sn-glycerol 3-phosphate (lysophosphatidic acid or LPA). Third, the enzyme 1-acyl-sn-glycerol-3-phosphate acyltransferase converts LPA into phosphatidic acid (PA or 1,2-diacyl-sn-glycerol 3-phosphate) by esterifying an acyl-group to the sn-2 position of the glycerol backbone. PA is then transferred to the inner mitochondrial membrane to continue cardiolipin synthesis. Fourth, magnesium-dependent phosphatidate cytidylyltransferase catalyzes the conversion of PA into CDP-diacylglycerol. Fifth, CDP-diacylglycerol--glycerol-3-phosphate 3-phosphatidyltransferase synthesizes phosphatidylglycerophosphate (PGP). Sixth, phosphatidylglycerophosphatase and protein-tyrosine phosphatase dephosphorylates PGP to form phosphatidylglycerol (PG). Last, cardiolipin synthase catalyzes the synthesis of cardiolipin by transferring a phosphatidyl group from a second CDP-diacylglycerol to PG. It requires a divalent metal cation cofactor.

## Reactions among these elements
1. Dihydroxyacetone phosphate + NADH => Glycerol 3-phosphate + NAD; enzyme: Glycerol-3-phosphate dehydrogenase [NAD(+)], cytoplasmic (Gpd1)
2. Octanoyl-CoA + Glycerol 3-phosphate => Coenzyme A + LysoPA(8:0/0:0); enzyme: Glycerol-3-phosphate acyltransferase (Gpam)
3. LysoPA(8:0/0:0) + Stearoyl-CoA => Coenzyme A + PA(8:0/18:0); enzyme: 1-Acyl-sn-glycerol-3-phosphate acyltransferase epsilon

## Proteins
Glycerol-3-phosphate dehydrogenase [NAD(+)], cytoplasmic (Gpd1, P13707); Glycerol-3-phosphate dehydrogenase [NAD(+)], cytoplasmic (Gpd1, Q5DTS5); 1-Acyl-sn-glycerol-3-phosphate acyltransferase epsilon (Agpat5, Q9D1E8); 1-acyl-sn-glycerol-3-phosphate acyltransferase epsilon (Agpat5, Q8CGN6); Phosphatidate cytidylyltransferase 2 (Cds2, Q99L43); Phosphatidate cytidylyltransferase 2 (Cds2, Q6NSU1); CDP-diacylglycerol--glycerol-3-phosphate 3-phosphatidyltransferase, mitochondrial (Pgs1, Q8BHF7); CDP-diacylglycerol--glycerol-3-phosphate 3-phosphatidyltransferase, mitochondrial (Pgs1, Q8R4R7); Phosphatidylglycerophosphatase and protein-tyrosine phosphatase 1 (Ptpmt1, Q66GT5); Phosphatidylglycerophosphatase and protein-tyrosine phosphatase 1 (Ptpmt1, Q9D622); Glycerol-3-phosphate acyltransferase; Cardiolipin synthase

## Genes in the diagram
Gpam, Crls1

## Metabolites
CDP-DG(22:0/25:0); Coenzyme A; Cytidine monophosphate; Cytidine triphosphate; Dihydroxyacetone phosphate; Glycerol 3-phosphate; Hydrogen Ion; LysoPA(8:0/0:0); NAD; NADH; Octanoyl-CoA; PA(8:0/18:0); PG(16:0/16:0); Phosphate; Pyrophosphate; Stearoyl-CoA; Water

## References
PMID 3027100, PMID 3755721, PMID 3015943, PMID 1721057, PMID 16682971, PMID 16141072